A KEGG organism pathway
Organism: Treponema primitia (Prokaryotes > Bacteria > Spirochaetota > Treponema) (part 4 of 5)
Derived from the reference map by orthology, which does not show that the pathway is active here.

Further reactions:
  Sulfite <=> Hydrogen sulfide. Hydrogen sulfide + 3 NADP+ + 3 H2O <=> Sulfite + 3 NADPH + 3 H+ (R00858, EC 1.8.1.2). Catalysed by anaerobic sulfite reductase subunit C: TREPR_0243, asrC (TREPR_1703); anaerobic sulfite reductase subunit A: asrA (TREPR_1701); anaerobic sulfite reductase subunit B: asrB (TREPR_1702).
  1-Acyl-sn-glycerol 3-phosphate <=> Phosphatidate. Phosphatidate + CoA <=> 1-Acyl-sn-glycerol 3-phosphate + Acyl-CoA (R02241, EC 2.3.1.51). Catalysed by 1-acyl-sn-glycerol-3-phosphate acyltransferase: TREPR_1913.
  (S)-1-Pyrroline-5-carboxylate <=> L-Proline. L-Proline + NAD+ <=> (S)-1-Pyrroline-5-carboxylate + NADH + H+ (R01248, EC 1.5.1.2). Catalysed by pyrroline-5-carboxylate reductase: proC.
  Phenylpyruvate <=> L-Phenylalanine. L-Phenylalanine + 2-Oxoglutarate <=> Phenylpyruvate + L-Glutamate (R00694, EC 2.6.1.1, 2.6.1.9). Catalysed by histidinol-phosphate aminotransferase: hisC; aspartate aminotransferase: TREPR_2697.
  alpha-D-Glucose 6-phosphate <=> D-Glucose 1-phosphate. D-Glucose 1-phosphate <=> alpha-D-Glucose 6-phosphate (R00959, EC 5.4.2.2). Catalysed by phosphoglucomutase: TREPR_1681, TREPR_2725.
  Phosphatidate <=> CDP-diacylglycerol. CTP + Phosphatidate <=> Diphosphate + CDP-diacylglycerol (R01799, EC 2.7.7.41). Catalysed by phosphatidate cytidylyltransferase: cdsA_2 (TREPR_2674).
  12,18-Didecarboxysiroheme <=> Fe-coproporphyrin III (R12001). Catalysed by Fe-coproporphyrin III synthase: TREPR_0636.
  L-Ornithine <=> D-Ornithine (R00672, EC 5.1.1.12). Catalysed by ornithine racemase: TREPR_1365.
  L-Histidine <=> D-Histidine (R12313, EC 5.1.1.24). Catalysed by histidine racemase: TREPR_0956.
  UDP-glucuronate <=> UDP-D-xylose. UDP-glucuronate <=> UDP-D-xylose + CO2 (R01384, EC 4.1.1.35). Catalysed by UDP-glucuronate decarboxylase: TREPR_0210, TREPR_2386.
  D-Mannose <=> D-Mannose 6-phosphate. ATP + D-Mannose <=> ADP + D-Mannose 6-phosphate (R01326, EC 2.7.1.1). Catalysed by hexokinase: TREPR_1339.
  L-Ornithine <=> Putrescine. L-Ornithine <=> Putrescine + CO2 (R00670, EC 4.1.1.17). Catalysed by ornithine decarboxylase: TREPR_3147.
  CO <=> Acetyl-CoA. Acetyl-CoA + Tetrahydrosarcinapterin <=> CoA + 5-Methyl-H4SPT + CO (R10219). Catalysed by acetyl-CoA decarbonylase/synthase, CODH/ACS complex subunit delta: TREPR_3066; acetyl-CoA decarbonylase/synthase, CODH/ACS complex subunit gamma: TREPR_3065.
  Hexadecanoic acid <=> Palmitoyl-CoA. ATP + Hexadecanoic acid + CoA <=> AMP + Palmitoyl-CoA + Diphosphate (R01280, EC 6.2.1.3). Catalysed by long-chain-fatty-acid---CoA ligase: TREPR_0175, TREPR_0987, TREPR_1173.
  Ubiquinone + NADH + H+ => Ubiquinol + NAD+. Ubiquinone + NADH + H+ + 4 H+ <=> Ubiquinol + NAD+ + 4 H+ (R11945, EC 7.1.1.2). Catalysed by NADH-quinone oxidoreductase subunit E: TREPR_3286, TREPR_3302, TREPR_3596; NADH-quinone oxidoreductase subunit F: TREPR_3287, TREPR_3301; NADH-quinone oxidoreductase subunit G: TREPR_3288, TREPR_3300, TREPR_3594.
  D-Ribose 5-phosphate <=> 5-Phospho-alpha-D-ribose 1-diphosphate. ATP + D-Ribose 5-phosphate <=> AMP + 5-Phospho-alpha-D-ribose 1-diphosphate (R01049, EC 2.7.6.1). Catalysed by ribose-phosphate pyrophosphokinase: TREPR_1722, TREPR_3654.
  2-Oxoadipate <=> Glutaryl-CoA. 2-Oxoadipate + CoA + NAD+ <=> Glutaryl-CoA + CO2 + NADH + H+ (R01933, EC 1.2.1.-). Catalysed by dihydrolipoyl dehydrogenase: TREPR_3835.
  Malonyl-[acyl-carrier protein] + Hexadecanoyl-[acp] <=> 3-Oxostearoyl-[acp]. Hexadecanoyl-[acp] + Malonyl-[acyl-carrier protein] <=> 3-Oxostearoyl-[acp] + Acyl-carrier protein + CO2 (R07762, EC 2.3.1.179). Catalysed by 3-oxoacyl-[acyl-carrier-protein] synthase II: fabF.
  3-Oxostearoyl-[acp] <=> (3R)-3-Hydroxyoctadecanoyl-[acyl-carrier protein]. 3-Oxostearoyl-[acp] + NADPH + H+ <=> (3R)-3-Hydroxyoctadecanoyl-[acyl-carrier protein] + NADP+ (R07763, EC 1.1.1.100). Catalysed by 3-oxoacyl-[acyl-carrier protein] reductase: fabG.
  (3R)-3-Hydroxyoctadecanoyl-[acyl-carrier protein] <=> (2E)-Octadecenoyl-[acp]. (3R)-3-Hydroxyoctadecanoyl-[acyl-carrier protein] <=> (2E)-Octadecenoyl-[acp] + H2O (R07764, EC 2.3.1.-, 4.2.1.-). Catalysed by 3-hydroxyacyl-[acyl-carrier-protein] dehydratase: TREPR_1276.
  Octanoic acid <=> [Lipoyl-carrier protein E2]-N6-octanoyl-L-lysine. ATP + Octanoic acid + Lipoyl-carrier protein E2 <=> [Lipoyl-carrier protein E2]-N6-octanoyl-L-lysine + AMP + Diphosphate (R12429, EC 6.3.1.20). Catalysed by lipoate---protein ligase: TREPR_3836.
  CoA <=> Acyl-carrier protein. CoA + Apo-[acyl-carrier protein] <=> Adenosine 3',5'-bisphosphate + Acyl-carrier protein (R01625, EC 2.7.8.7). Catalysed by holo-[acyl-carrier protein] synthase: acpS (TREPR_1938).
  3-Oxopropanoate <=> beta-Alanine. beta-Alanine + 2-Oxoglutarate <=> 3-Oxopropanoate + L-Glutamate (R00908, EC 2.6.1.120). Catalysed by beta-alanine---2-oxoglutarate transaminase: TREPR_0423.
  Propanoyl-CoA <=> Propanoyl phosphate. Propanoyl-CoA + Orthophosphate <=> Propanoyl phosphate + CoA (R00921, EC 2.3.1.8). Catalysed by phosphate acetyltransferase: pta.
  2,5-Dichloro-4-oxohex-2-enedioate <=> 2,5-Dichloro-carboxymethylenebut-2-en-4-olide. 2,5-Dichloro-carboxymethylenebut-2-en-4-olide + H2O <=> 2,5-Dichloro-4-oxohex-2-enedioate (R06835, EC 3.1.1.45). Catalysed by carboxymethylenebutenolidase: TREPR_2877.
  Fumarate <=> L-Aspartate. L-Aspartate <=> Fumarate + Ammonia (R00490, EC 4.3.1.1). Catalysed by aspartate ammonia-lyase: aspA (TREPR_3673).
  L-Glutamate <=> L-Glutamine. L-Glutamine + H2O <=> L-Glutamate + Ammonia (R00256, EC 6.3.5.5). Catalysed by carbamoyl-phosphate synthase large subunit: carB.
  L-Glutamate <=> D-Glutamate (R00260, EC 5.1.1.3). Catalysed by glutamate racemase: murI (TREPR_2242).
  2-Oxoglutarate <=> L-Glutamate. 2 L-Glutamate + NADP+ <=> L-Glutamine + 2-Oxoglutarate + NADPH + H+ (R00114, EC 1.4.1.13). Catalysed by glutamate synthase (NADPH) large chain: gltB; glutamate synthase (NADPH) small chain: TREPR_3467.
  (4R)-4-Hydroxy-2-oxoglutarate <=> L-erythro-4-Hydroxyglutamate. L-erythro-4-Hydroxyglutamate + 2-Oxoglutarate <=> (4R)-4-Hydroxy-2-oxoglutarate + L-Glutamate (R05052, EC 2.6.1.1). Catalysed by aspartate aminotransferase: TREPR_2697.
  Pyridoxine <=> Pyridoxine phosphate. ATP + Pyridoxine <=> ADP + Pyridoxine phosphate (R01909, EC 2.7.1.35). Catalysed by pyridoxine kinase: TREPR_2627.
  Glycine <=> L-Threonine. L-Threonine <=> Glycine + Acetaldehyde (R00751, EC 4.1.2.48). Catalysed by threonine aldolase: TREPR_1108.
  Ammonia <=> Hydroxylamine. Ammonia + NAD+ + H2O <=> Hydroxylamine + NADH + H+ (R00143, EC 1.7.99.1). Catalysed by hydroxylamine reductase: hcp (TREPR_3465).
  Acetate <=> Acetyl adenylate. ATP + Acetate <=> Diphosphate + Acetyl adenylate (R00316, EC 6.2.1.1). Catalysed by acetyl-CoA synthetase: TREPR_0157, TREPR_1800.
  Acetyl adenylate <=> Acetyl-CoA. Acetyl adenylate + CoA <=> AMP + Acetyl-CoA (R00236, EC 6.2.1.1). Catalysed by acetyl-CoA synthetase: TREPR_0157, TREPR_1800.
  alpha-D-Ribose 1,2-cyclic phosphate 5-phosphate <=> D-Ribose 1,5-bisphosphate. alpha-D-Ribose 1,2-cyclic phosphate 5-phosphate + H2O <=> D-Ribose 1,5-bisphosphate (R10205, EC 3.1.4.55). Catalysed by phosphoribosyl 1,2-cyclic phosphate phosphodiesterase: lipB (TREPR_1340).
  (S)-Lactate <=> (R)-Lactate (R01450, EC 5.1.2.1). Catalysed by lactate racemase: TREPR_0391.
  Acetyl phosphate <=> Acetate. Acetyl phosphate + H2O <=> Acetate + Orthophosphate (R00317, EC 3.6.1.7). Catalysed by acylphosphatase: TREPR_0734.
  Pyruvate <=> L-Cysteine. L-Cysteine + H2O <=> Hydrogen sulfide + Pyruvate + Ammonia (R00782, EC 4.4.1.13). Catalysed by cysteine-S-conjugate beta-lyase: TREPR_0629, TREPR_0836.
  L-Cystine <=> Thiocysteine. L-Cystine + H2O <=> Pyruvate + Ammonia + Thiocysteine (R02408, EC 4.4.1.13). Catalysed by cysteine-S-conjugate beta-lyase: TREPR_0629, TREPR_0836.
  L-Cysteate <=> 3-Sulfopyruvate. L-Cysteate + 2-Oxoglutarate <=> 3-Sulfopyruvate + L-Glutamate (R02433, EC 2.6.1.1). Catalysed by aspartate aminotransferase: TREPR_2697.
  D-Alanine <=> D-Alanyl-D-alanine. ATP + 2 D-Alanine <=> ADP + Orthophosphate + D-Alanyl-D-alanine (R01150, EC 6.3.2.4). Catalysed by D-alanine-D-alanine ligase: TREPR_0367.
  3-Sulfinylpyruvate <=> 3-Sulfino-L-alanine. 3-Sulfino-L-alanine + 2-Oxoglutarate <=> 3-Sulfinylpyruvate + L-Glutamate (R02619, EC 2.6.1.1). Catalysed by aspartate aminotransferase: TREPR_2697.
  L-Cysteine + [Enzyme]-cysteine <=> [Enzyme]-S-sulfanylcysteine. [Enzyme]-cysteine + L-Cysteine <=> [Enzyme]-S-sulfanylcysteine + L-Alanine (R07460, EC 2.8.1.7). Catalysed by cysteine desulfurase: iscS (TREPR_2724), TREPR_2794.
  Mercaptopyruvate <=> L-Cysteine. L-Cysteine + 2-Oxoglutarate <=> Mercaptopyruvate + Glutamate (R00896, EC 2.6.1.1). Catalysed by aspartate aminotransferase: TREPR_2697.
  Methylglyoxal <=> Hydroxyacetone. Methylglyoxal + NADH + H+ <=> Hydroxyacetone + NAD+ (R10718, EC 1.1.1.-). Catalysed by methylglyoxal reductase: TREPR_3023.
  Phosphoenolpyruvate <=> Pyruvate. Nucleoside triphosphate + Pyruvate <=> NDP + Phosphoenolpyruvate (R02320, EC 2.7.1.40). Catalysed by pyruvate kinase: pyk.
  Oxaloacetate <=> Pyruvate. Oxaloacetate + 2 Sodium cation <=> Pyruvate + CO2 + 2 Sodium cation (R12212, EC 7.2.4.2). Catalysed by oxaloacetate decarboxylase (Na+ extruding) subunit alpha: oadA (TREPR_1676); oxaloacetate decarboxylase (Na+ extruding) subunit gamma: TREPR_1677; carboxybiotin decarboxylase: TREPR_1675.
  L-Threonine O-3-phosphate <=> D-1-Aminopropan-2-ol O-phosphate. L-Threonine O-3-phosphate <=> D-1-Aminopropan-2-ol O-phosphate + CO2 (R06530, EC 4.1.1.81). Catalysed by threonine-phosphate decarboxylase: TREPR_0528.
  2-Oxoglutarate <=> Succinyl-CoA. 2-Oxoglutarate + CoA + NAD+ <=> Succinyl-CoA + CO2 + NADH + H+ (R08549, EC 1.2.1.105). Catalysed by dihydrolipoyl dehydrogenase: TREPR_3835.
  5'-Methylthioadenosine <=> 5'-S-Methyl-5'-thioinosine. 5'-Methylthioadenosine + H2O <=> 5'-S-Methyl-5'-thioinosine + Ammonia (R09660, EC 3.5.4.31). Catalysed by 5-methylthioadenosine/S-adenosylhomocysteine deaminase: TREPR_0721.
  Succinate semialdehyde <=> 2,4-Dihydroxyhept-2-enedioate. Succinate semialdehyde + Pyruvate <=> 2,4-Dihydroxyhept-2-enedioate (R01647, EC 4.1.2.52). Catalysed by 4-hydroxy-2-oxoheptanedioate aldolase: TREPR_0289.
  2-Hydroxy-2,4-pentadienoate <=> 2-Hydroxy-6-oxoocta-2,4,7-trienoate. 2-Hydroxy-6-oxoocta-2,4,7-trienoate + H2O <=> 2-Hydroxy-2,4-pentadienoate + Acrylic acid (R05362, EC 3.7.1.9). Catalysed by 2-hydroxymuconate-semialdehyde hydrolase: TREPR_1321.
  2-Hydroxy-6-oxoocta-2,4,7-trienoate <=> 3-Vinylcatechol. 3-Vinylcatechol + Oxygen <=> 2-Hydroxy-6-oxoocta-2,4,7-trienoate (R05404, EC 1.13.11.2). Catalysed by catechol 2,3-dioxygenase: TREPR_1326.
  (S)-4-Hydroxymandelate <=> 4-Hydroxyphenylglyoxylate. (S)-4-Hydroxymandelate + Oxygen <=> 4-Hydroxyphenylglyoxylate + Hydrogen peroxide (R06633, EC 1.1.3.46). Catalysed by 4-hydroxymandelate oxidase: TREPR_3177.
  Mandelonitrile <=> Prunasin. Prunasin + H2O <=> Mandelonitrile + D-Glucose (R02558, EC 3.2.1.21). Catalysed by beta-glucosidase: TREPR_1329; beta-glucosidase: TREPR_1605, TREPR_1611.
  Prunasin <=> Amygdalin. Prunasin + D-Glucose <=> Amygdalin + H2O (R02985, EC 3.2.1.21). Catalysed by beta-glucosidase: TREPR_1329; beta-glucosidase: TREPR_1605, TREPR_1611.
  Quercetin <=> Isoquercitrin. Isoquercitrin + H2O <=> Quercetin + beta-D-Glucose (R13065, EC 3.2.1.21). Catalysed by beta-glucosidase: TREPR_1329; beta-glucosidase: TREPR_1605, TREPR_1611.
  D-Fructose 6-phosphate <=> D-Fructose 1,6-bisphosphate. Diphosphate + D-Fructose 6-phosphate <=> Orthophosphate + D-Fructose 1,6-bisphosphate (R00764, EC 2.7.1.90). Catalysed by diphosphate-dependent phosphofructokinase: TREPR_1621; ATP-dependent phosphofructokinase / diphosphate-dependent phosphofructokinase: TREPR_3551.
  D-Ribulose 5-phosphate <=> D-Ribulose. ATP + D-Ribulose <=> ADP + D-Ribulose 5-phosphate (R01526, EC 2.7.1.16). Catalysed by ribulokinase: TREPR_0655.
  GTP <=> Guanosine 3'-diphosphate 5'-triphosphate. ATP + GTP <=> AMP + Guanosine 3'-diphosphate 5'-triphosphate (R00429, EC 2.7.6.5). Catalysed by GTP diphosphokinase / guanosine-3',5'-bis(diphosphate) 3'-diphosphatase: TREPR_1504; GTP pyrophosphokinase: TREPR_2457, TREPR_3305.
  Guanosine 3'-diphosphate 5'-triphosphate <=> Guanosine 3',5'-bis(diphosphate). Guanosine 3'-diphosphate 5'-triphosphate + H2O <=> Guanosine 3',5'-bis(diphosphate) + Orthophosphate (R03409, EC 3.6.1.11, 3.6.1.40). Catalysed by exopolyphosphatase / guanosine-5'-triphosphate,3'-diphosphate pyrophosphatase: TREPR_0668.
  Guanosine 3',5'-bis(diphosphate) <=> GDP. Guanosine 3',5'-bis(diphosphate) + H2O <=> GDP + Diphosphate (R00336, EC 3.1.7.2). Catalysed by GTP diphosphokinase / guanosine-3',5'-bis(diphosphate) 3'-diphosphatase: TREPR_1504.
  GDP <=> GTP. GTP + Pyruvate <=> GDP + Phosphoenolpyruvate (R00430, EC 2.7.1.40). Catalysed by pyruvate kinase: pyk.
  GTP <=> 3',5'-Cyclic GMP. GTP <=> 3',5'-Cyclic GMP + Diphosphate (R00434, EC 4.6.1.1). Catalysed by adenylate cyclase: TREPR_0298, TREPR_1257, TREPR_1261, TREPR_1654, TREPR_2067, TREPR_2435, TREPR_3411, TREPR_3591; adenylate cyclase, class 2: TREPR_2471.
  Xanthosine 5'-phosphate <=> Xanthosine. Xanthosine 5'-phosphate + H2O <=> Xanthosine + Orthophosphate (R02719, EC 3.1.3.5). Catalysed by 5'/3'-nucleotidase: TREPR_2800; 5'-nucleotidase / UDP-sugar diphosphatase: TREPR_1357, TREPR_2839, TREPR_2953, TREPR_3569.
  Xanthosine <=> Xanthine. Xanthosine + Orthophosphate <=> Xanthine + alpha-D-Ribose 1-phosphate (R02297, EC 2.4.2.1). Catalysed by purine-nucleoside phosphorylase: TREPR_0680, deoD.
  dGTP <=> dGMP. dGTP + H2O <=> dGMP + Diphosphate (R01855, EC 3.6.1.-). Catalysed by XTP/dITP diphosphohydrolase: rdgB (TREPR_1619).
  Deoxyguanosine <=> dGMP. dGMP + H2O <=> Deoxyguanosine + Orthophosphate (R01968, EC 3.1.3.5). Catalysed by 5'/3'-nucleotidase: TREPR_2800; 5'-nucleotidase / UDP-sugar diphosphatase: TREPR_1357, TREPR_2839, TREPR_2953, TREPR_3569.
  Deoxyguanosine <=> Guanine. Deoxyguanosine + Orthophosphate <=> Guanine + 2-Deoxy-D-ribose 1-phosphate (R01969, EC 2.4.2.1). Catalysed by purine-nucleoside phosphorylase: TREPR_0680, deoD.
  GTP <=> dGTP. GTP + Formate <=> dGTP + CO2 + H2O (R11633, EC 1.1.98.6). Catalysed by ribonucleoside-triphosphate reductase (formate): nrdD (TREPR_0510).
  Folinic acid <=> 5,10-Methenyltetrahydrofolate. ATP + Folinic acid + H+ <=> ADP + Orthophosphate + 5,10-Methenyltetrahydrofolate (R02301, EC 6.3.3.2). Catalysed by 5-formyltetrahydrofolate cyclo-ligase: TREPR_0848.
  Tetrahydrofolate <=> 10-Formyltetrahydrofolate. L-Methionyl-tRNA + 10-Formyltetrahydrofolate <=> Tetrahydrofolate + N-Formylmethionyl-tRNA (R03940, EC 2.1.2.9). Catalysed by methionyl-tRNA formyltransferase: fmt (TREPR_1179).
  Tetrahydrofolate <=> 5,10-Methenyltetrahydrofolate. 5'-Phosphoribosylglycinamide + 5,10-Methenyltetrahydrofolate + H2O <=> 5'-Phosphoribosyl-N-formylglycinamide + Tetrahydrofolate (R04326, EC 2.1.2.2). Catalysed by phosphoribosylglycinamide formyltransferase 1: purN.
  L-Methionine <=> Methanethiol. O-Acetyl-L-homoserine + Methanethiol <=> L-Methionine + Acetate (R00651, EC 2.5.1.49). Catalysed by O-acetylhomoserine (thiol)-lyase: TREPR_0229.
  Adenosine <=> Adenine. Adenosine + Orthophosphate <=> Adenine + alpha-D-Ribose 1-phosphate (R01561, EC 2.4.2.1). Catalysed by purine-nucleoside phosphorylase: TREPR_0680, deoD; purine-nucleoside/S-methyl-5'-thioadenosine phosphorylase / adenosine deaminase: TREPR_3442.
  AMP <=> Adenine. AMP + Diphosphate <=> Adenine + 5-Phospho-alpha-D-ribose 1-diphosphate (R00190, EC 2.4.2.7). Catalysed by adenine phosphoribosyltransferase: apt (TREPR_3432).
  ATP <=> 3',5'-Cyclic AMP. ATP <=> 3',5'-Cyclic AMP + Diphosphate (R00089, EC 4.6.1.1). Catalysed by adenylate cyclase: TREPR_0298, TREPR_1257, TREPR_1261, TREPR_1654, TREPR_2067, TREPR_2435, TREPR_3411, TREPR_3591; adenylate cyclase, class 2: TREPR_2471.
  dATP <=> dADP. dATP + Pyruvate <=> dADP + Phosphoenolpyruvate (R01138, EC 2.7.1.40). Catalysed by pyruvate kinase: pyk.
  dADP <=> dAMP. ATP + dAMP <=> ADP + dADP (R01547, EC 2.7.4.3). Catalysed by adenylate kinase: TREPR_0854.
  dAMP <=> Deoxyadenosine. dAMP + H2O <=> Deoxyadenosine + Orthophosphate (R02088, EC 3.1.3.5). Catalysed by 5'/3'-nucleotidase: TREPR_2800; 5'-nucleotidase / UDP-sugar diphosphatase: TREPR_1357, TREPR_2839, TREPR_2953, TREPR_3569.
  Deoxyadenosine <=> Adenine. Deoxyadenosine + Orthophosphate <=> Adenine + 2-Deoxy-D-ribose 1-phosphate (R02557, EC 2.4.2.1). Catalysed by purine-nucleoside phosphorylase: TREPR_0680, deoD.
  ATP <=> dATP. ATP + Formate <=> dATP + CO2 + H2O (R11634, EC 1.1.98.6). Catalysed by ribonucleoside-triphosphate reductase (formate): nrdD.
  Sulfite <=> Hydrogen sulfide. Sulfite + 3 NADH + 3 H+ <=> Hydrogen sulfide + 3 NAD+ + 3 H2O (R10146). Catalysed by anaerobic sulfite reductase subunit C: TREPR_0243, asrC; anaerobic sulfite reductase subunit A: asrA; anaerobic sulfite reductase subunit B: asrB.
  Cob(I)yrinate a,c diamide <=> Adenosyl cobyrinate a,c diamide. Cob(I)yrinate a,c diamide + ATP <=> Adenosyl cobyrinate a,c diamide + Triphosphate (R05220, EC 2.5.1.17). Catalysed by cob(I)alamin adenosyltransferase: TREPR_1370; cob(I)alamin adenosyltransferase: TREPR_0530.
  1-(5'-Phosphoribosyl)-5-amino-4-imidazolecarboxamide <=> 5-Amino-4-imidazolecarboxyamide. 1-(5'-Phosphoribosyl)-5-amino-4-imidazolecarboxamide + Diphosphate <=> 5-Amino-4-imidazolecarboxyamide + 5-Phospho-alpha-D-ribose 1-diphosphate (R04378, EC 2.4.2.7). Catalysed by adenine phosphoribosyltransferase: apt.
  Hypoxanthine <=> Deoxyinosine. Deoxyinosine + Orthophosphate <=> Hypoxanthine + 2-Deoxy-D-ribose 1-phosphate (R02748, EC 2.4.2.1). Catalysed by purine-nucleoside phosphorylase: TREPR_0680, deoD.
  Dimethylallyl diphosphate <=> tRNA containing 6-isopentenyladenosine. Dimethylallyl diphosphate + tRNA adenine <=> Diphosphate + tRNA containing 6-isopentenyladenosine (R01122, EC 2.5.1.75). Catalysed by tRNA dimethylallyltransferase: miaA (TREPR_2531).
  3-Methyl-2-oxobutanoic acid <=> L-Valine. L-Valine + Pyruvate <=> 3-Methyl-2-oxobutanoic acid + L-Alanine (R01215, EC 2.6.1.66). Catalysed by alanine-synthesizing transaminase: TREPR_0993.
  alpha-D-Glucose <=> D-Fructose (R00878, EC 5.3.1.5). Catalysed by xylose isomerase: xylA (TREPR_2497).
  D-Fructose <=> D-Fructose 6-phosphate. ATP + D-Fructose <=> ADP + D-Fructose 6-phosphate (R00760, EC 2.7.1.1, 2.7.1.4). Catalysed by hexokinase: TREPR_1339; fructokinase: TREPR_3599.
  D-Fructose 1-phosphate <=> Glycerone phosphate. D-Fructose 1-phosphate <=> Glycerone phosphate + D-Glyceraldehyde (R02568, EC 4.1.2.13). Catalysed by fructose-bisphosphate aldolase, class II: fba.
  D-Fructose 1-phosphate <=> D-Fructose 1,6-bisphosphate. ATP + D-Fructose 1-phosphate <=> ADP + D-Fructose 1,6-bisphosphate (R13203, EC 2.7.1.56). Catalysed by 1-phosphofructokinase: pfkB (TREPR_2964).
  D-Fructose <=> D-Fructose 1-phosphate. Protein N(pi)-phospho-L-histidine + D-Fructose <=> Protein histidine + D-Fructose 1-phosphate (R03232, EC 2.7.1.202). Catalysed by fructose PTS system EIIBC or EIIC component: TREPR_0489.
  alpha-D-Glucose <=> beta-D-Glucose (R01602, EC 5.1.3.3). Catalysed by aldose 1-epimerase: TREPR_2660.
  beta-D-Glucose <=> beta-D-Glucose 6-phosphate. ATP + beta-D-Glucose <=> ADP + beta-D-Glucose 6-phosphate (R01600, EC 2.7.1.1). Catalysed by hexokinase: TREPR_1339.
  CTP <=> CMP. CTP + H2O <=> CMP + Diphosphate (R00515, EC 3.6.1.-). Catalysed by nucleoside triphosphate pyrophosphatase: maf (TREPR_2669).
  CMP <=> Cytidine. CMP + H2O <=> Cytidine + Orthophosphate (R00511, EC 3.1.3.5). Catalysed by 5'/3'-nucleotidase: TREPR_2800; 5'-nucleotidase / UDP-sugar diphosphatase: TREPR_1357, TREPR_2839, TREPR_2953, TREPR_3569.
  Cytidine <=> Uridine. Cytidine + H2O <=> Uridine + Ammonia (R01878, EC 3.5.4.5). Catalysed by cytidine deaminase: cdd (TREPR_1802).
  Uracil <=> Pseudouridine 5'-phosphate. Uracil + D-Ribose 5-phosphate <=> Pseudouridine 5'-phosphate + H2O (R01055, EC 4.2.1.70). Catalysed by pseudouridylate synthase: TREPR_3756.
  Cytidine <=> Cytosine. Cytidine + Orthophosphate <=> Cytosine + alpha-D-Ribose 1-phosphate (R02296, EC 2.4.2.2). Catalysed by pyrimidine-nucleoside phosphorylase: TREPR_1002.
  CMP <=> Cytidine. ATP + Cytidine <=> ADP + CMP (R00513, EC 2.7.1.48). Catalysed by uridine kinase: TREPR_3490.
  CMP <=> Cytidine. UTP + Cytidine <=> UDP + CMP (R00516). Catalysed by uridine kinase: TREPR_3490.
  CMP <=> Cytidine. GTP + Cytidine <=> GDP + CMP (R00517, EC 2.7.1.48). Catalysed by uridine kinase: TREPR_3490.
  CMP <=> Cytidine. dATP + Cytidine <=> dADP + CMP (R01548). Catalysed by uridine kinase: TREPR_3490.
  CMP <=> Cytidine. dGTP + Cytidine <=> dGDP + CMP (R02091). Catalysed by uridine kinase: TREPR_3490.
  CMP <=> Cytidine. dCTP + Cytidine <=> dCDP + CMP (R02371). Catalysed by uridine kinase: TREPR_3490.
  CMP <=> Cytidine. dUTP + Cytidine <=> dUDP + CMP (R02372). Catalysed by uridine kinase: TREPR_3490.
  CDP <=> CMP. ATP + CMP <=> ADP + CDP (R00512, EC 2.7.4.25). Catalysed by CMP/dCMP kinase: TREPR_2412.
  dUDP <=> dUMP. ATP + dUMP <=> ADP + dUDP (R02098, EC 2.7.4.9). Catalysed by dTMP kinase: tmk.
  dUMP <=> dCMP. dCMP + H2O <=> dUMP + Ammonia (R01663, EC 3.5.4.12). Catalysed by dCMP deaminase: TREPR_2477.
  dUTP <=> UTP. UTP + Formate <=> dUTP + CO2 + H2O (R11635, EC 1.1.98.6). Catalysed by ribonucleoside-triphosphate reductase (formate): nrdD.
  CTP <=> dCTP. CTP + Formate <=> dCTP + CO2 + H2O (R11636, EC 1.1.98.6). Catalysed by ribonucleoside-triphosphate reductase (formate): nrdD.
  L-Lysine <=> (3S)-3,6-Diaminohexanoate (R00461, EC 5.4.3.2). Catalysed by lysine 2,3-aminomutase: TREPR_0566.
  5-Aminopentanoate <=> D-Proline (R02825, EC 1.4.1.12). Catalysed by 2,4-diaminopentanoate dehydrogenase: TREPR_1364.
  Glutaconyl-1-CoA <=> Crotonoyl-CoA. Glutaconyl-1-CoA <=> Crotonoyl-CoA + CO2 (R03028, EC 1.3.8.6, 7.2.4.5). Catalysed by carboxybiotin decarboxylase: TREPR_1675.
  (2R,5S)-2,5-Diaminohexanoate <=> 2-Amino-5-oxohexanoate. (2R,5S)-2,5-Diaminohexanoate + H2O + NAD+ <=> 2-Amino-5-oxohexanoate + Ammonia + NADH + H+ (R04687, EC 1.4.1.12). Catalysed by 2,4-diaminopentanoate dehydrogenase: TREPR_1364.
  (2R,5S)-2,5-Diaminohexanoate <=> 2-Amino-5-oxohexanoate. (2R,5S)-2,5-Diaminohexanoate + H2O + NADP+ <=> 2-Amino-5-oxohexanoate + Ammonia + NADPH + H+ (R04688, EC 1.4.1.12). Catalysed by 2,4-diaminopentanoate dehydrogenase: TREPR_1364.
  D-Serine <=> Pyruvate. D-Serine <=> Pyruvate + Ammonia (R00221, EC 4.3.1.18). Catalysed by D-serine dehydratase: dsdA (TREPR_0461).
  L-Serine <=> Dehydroalanine. L-Serine <=> Dehydroalanine + H2O (R00590, EC 4.3.1.17). Catalysed by L-serine dehydratase: TREPR_1352.
  D-Glycerate <=> 2-Hydroxy-3-oxopropanoate. D-Glycerate + NAD+ <=> 2-Hydroxy-3-oxopropanoate + NADH + H+ (R01745, EC 1.1.1.60). Catalysed by 2-hydroxy-3-oxopropionate reductase: TREPR_1309.
  D-Glycerate <=> 2-Hydroxy-3-oxopropanoate. D-Glycerate + NADP+ <=> 2-Hydroxy-3-oxopropanoate + NADPH + H+ (R01747, EC 1.1.1.60). Catalysed by 2-hydroxy-3-oxopropionate reductase: TREPR_1309.
  Chitobiose <=> N-Acetyl-D-glucosamine. Chitobiose + H2O <=> 2 N-Acetyl-D-glucosamine (R00022, EC 3.2.1.52). Catalysed by beta-N-acetylhexosaminidase: TREPR_1170, TREPR_3874.
  Chitobiose <=> N-Acetyl-alpha-D-glucosamine 1-phosphate. Chitobiose + Orthophosphate <=> N-Acetyl-D-glucosamine + N-Acetyl-alpha-D-glucosamine 1-phosphate (R09942, EC 2.4.1.280). Catalysed by N,N'-diacetylchitobiose phosphorylase: TREPR_1600.
  Uroporphyrinogen I <=> Coproporphyrinogen I. Uroporphyrinogen I <=> Coproporphyrinogen I + 4 CO2 (R04972, EC 4.1.1.37). Catalysed by uroporphyrinogen decarboxylase: TREPR_0475, TREPR_0756, TREPR_1312, TREPR_2998, TREPR_3020.
  Hydroxyproline <=> L-1-Pyrroline-3-hydroxy-5-carboxylate. Hydroxyproline + NAD+ <=> L-1-Pyrroline-3-hydroxy-5-carboxylate + NADH + H+ (R03291, EC 1.5.1.2). Catalysed by pyrroline-5-carboxylate reductase: proC.
  Hydroxyproline <=> L-1-Pyrroline-3-hydroxy-5-carboxylate. Hydroxyproline + NADP+ <=> L-1-Pyrroline-3-hydroxy-5-carboxylate + NADPH + H+ (R03293, EC 1.5.1.2). Catalysed by pyrroline-5-carboxylate reductase: proC.
  alpha-D-Ribose 1-phosphate <=> D-Ribose 5-phosphate (R01057, EC 5.4.2.2). Catalysed by phosphoglucomutase: TREPR_1681, TREPR_2725.
  UMP <=> UTP. UTP + H2O <=> UMP + Diphosphate (R00662, EC 3.6.1.-). Catalysed by nucleoside triphosphate pyrophosphatase: maf.
  UMP <=> Uridine. UMP + H2O <=> Uridine + Orthophosphate (R00963, EC 3.1.3.5). Catalysed by 5'/3'-nucleotidase: TREPR_2800; 5'-nucleotidase / UDP-sugar diphosphatase: TREPR_1357, TREPR_2839, TREPR_2953, TREPR_3569.
  UMP <=> Uracil. UMP + Diphosphate <=> Uracil + 5-Phospho-alpha-D-ribose 1-diphosphate (R00966, EC 2.4.2.9). Catalysed by uracil phosphoribosyltransferase: TREPR_2647.
  UMP <=> Uridine. UTP + Uridine <=> UDP + UMP (R00967). Catalysed by uridine kinase: TREPR_3490.
  UMP <=> Uridine. GTP + Uridine <=> GDP + UMP (R00968, EC 2.7.1.48). Catalysed by uridine kinase: TREPR_3490.
  UMP <=> Uridine. ITP + Uridine <=> IDP + UMP (R00970). Catalysed by uridine kinase: TREPR_3490.
  UMP <=> Uridine. dGTP + Uridine <=> dGDP + UMP (R01880). Catalysed by uridine kinase: TREPR_3490.
  UMP <=> Uridine. dTTP + Uridine <=> dTDP + UMP (R02097). Catalysed by uridine kinase: TREPR_3490.
  UMP <=> Uridine. dCTP + Uridine <=> dCDP + UMP (R02327). Catalysed by uridine kinase: TREPR_3490.
  UMP <=> Uridine. dUTP + Uridine <=> dUDP + UMP (R02332). Catalysed by uridine kinase: TREPR_3490.
  Thiamin diphosphate <=> Thiamin monophosphate. Thiamin diphosphate + H2O <=> Thiamin monophosphate + Orthophosphate (R00615, EC 3.6.1.-). Catalysed by ribosome biogenesis GTPase / thiamine phosphate phosphatase: rsgA.
  Thiamin diphosphate <=> Thiamin triphosphate. Thiamin diphosphate + ADP <=> Thiamin triphosphate + AMP (R11319, EC 2.7.4.3). Catalysed by adenylate kinase: TREPR_0854.
  Inositol 1-phosphate <=> myo-Inositol. Inositol 1-phosphate + H2O <=> myo-Inositol + Orthophosphate (R01185, EC 3.1.3.25). Catalysed by myo-inositol-1(or 4)-monophosphatase: TREPR_0660.
  myo-Inositol <=> 2,4,6/3,5-Pentahydroxycyclohexanone. myo-Inositol + NAD+ <=> 2,4,6/3,5-Pentahydroxycyclohexanone + NADH + H+ (R01183, EC 1.1.1.18). Catalysed by myo-inositol 2-dehydrogenase / D-chiro-inositol 1-dehydrogenase: TREPR_0399, TREPR_0408.
  2,4,6/3,5-Pentahydroxycyclohexanone <=> 3D-3,5/4-Trihydroxycyclohexane-1,2-dione. 2,4,6/3,5-Pentahydroxycyclohexanone <=> 3D-3,5/4-Trihydroxycyclohexane-1,2-dione + H2O (R02782, EC 4.2.1.44). Catalysed by inosose dehydratase: TREPR_0396.
  3D-3,5/4-Trihydroxycyclohexane-1,2-dione <=> 5-Deoxy-D-glucuronate. 3D-3,5/4-Trihydroxycyclohexane-1,2-dione + H2O <=> 5-Deoxy-D-glucuronate (R08603, EC 3.7.1.22). Catalysed by 3D-(3,5/4)-trihydroxycyclohexane-1,2-dione acylhydrolase (decyclizing): TREPR_0397.
  5-Deoxy-D-glucuronate <=> 2-Deoxy-5-keto-D-gluconic acid (R08503, EC 5.3.1.30). Catalysed by 5-deoxy-glucuronate isomerase: TREPR_0398.
  meso-2,6-Diaminoheptanedioate <=> UDP-N-acetylmuramoyl-L-alanyl-gamma-D-glutamyl-meso-2,6-diaminopimelate. ATP + UDP-N-acetylmuramoyl-L-alanyl-D-glutamate + meso-2,6-Diaminoheptanedioate <=> ADP + Orthophosphate + UDP-N-acetylmuramoyl-L-alanyl-gamma-D-glutamyl-meso-2,6-diaminopimelate (R02788, EC 6.3.2.13). Catalysed by UDP-N-acetylmuramoyl-L-alanyl-D-glutamate--2,6-diaminopimelate ligase: TREPR_1063.
  UDP-N-acetylmuramoyl-L-alanyl-gamma-D-glutamyl-meso-2,6-diaminopimelate <=> UDP-N-acetylmuramoyl-L-alanyl-D-glutamyl-6-carboxy-L-lysyl-D-alanyl-D-alanine. ATP + UDP-N-acetylmuramoyl-L-alanyl-gamma-D-glutamyl-meso-2,6-diaminopimelate + D-Alanyl-D-alanine <=> ADP + Orthophosphate + UDP-N-acetylmuramoyl-L-alanyl-D-glutamyl-6-carboxy-L-lysyl-D-alanyl-D-alanine (R04617, EC 6.3.2.10). Catalysed by UDP-N-acetylmuramoyl-tripeptide--D-alanyl-D-alanine ligase: TREPR_0368.
  UDP-N-acetylmuramoyl-L-alanyl-D-glutamyl-6-carboxy-L-lysyl-D-alanyl-D-alanine <=> Undecaprenyl-diphospho-N-acetylmuramoyl-L-alanyl-D-glutamyl-meso-2,6-diaminopimeloyl-D-alanyl-D-alanine. UDP-N-acetylmuramoyl-L-alanyl-D-glutamyl-6-carboxy-L-lysyl-D-alanyl-D-alanine + di-trans,poly-cis-Undecaprenyl phosphate <=> UMP + Undecaprenyl-diphospho-N-acetylmuramoyl-L-alanyl-D-glutamyl-meso-2,6-diaminopimeloyl-D-alanyl-D-alanine (R05630, EC 2.7.8.13). Catalysed by phospho-N-acetylmuramoyl-pentapeptide-transferase: mraY (TREPR_2573).
  Undecaprenyl-diphospho-N-acetylmuramoyl-L-alanyl-D-glutamyl-meso-2,6-diaminopimeloyl-D-alanyl-D-alanine <=> Undecaprenyl-diphospho-N-acetylmuramoyl-(N-acetylglucosamine)-L-alanyl-D-glutamyl-meso-2,6-diaminopimeloyl-D-alanyl-D-alanine. Undecaprenyl-diphospho-N-acetylmuramoyl-L-alanyl-D-glutamyl-meso-2,6-diaminopimeloyl-D-alanyl-D-alanine + UDP-N-acetyl-alpha-D-glucosamine <=> Undecaprenyl-diphospho-N-acetylmuramoyl-(N-acetylglucosamine)-L-alanyl-D-glutamyl-meso-2,6-diaminopimeloyl-D-alanyl-D-alanine + UDP (R05032, EC 2.4.1.227). Catalysed by UDP-N-acetylglucosamine--N-acetylmuramyl-(pentapeptide) pyrophosphoryl-undecaprenol N-acetylglucosamine transferase: murG (TREPR_2221).
  Cellobiose <=> D-Glucose. Cellobiose + H2O <=> 2 D-Glucose (R00306, EC 3.2.1.21). Catalysed by beta-glucosidase: TREPR_1329; beta-glucosidase: TREPR_1605, TREPR_1611.
  Cellodextrin <=> Cellobiose. Cellodextrin + (n-2) H2O <=> (n-2) D-Glucose + Cellobiose (R02887, EC 3.2.1.21). Catalysed by beta-glucosidase: TREPR_1329; beta-glucosidase: TREPR_1605, TREPR_1611.
  beta-D-Glucoside <=> D-Glucose. beta-D-Glucoside + H2O <=> D-Glucose + ROH (R03527, EC 3.2.1.21). Catalysed by beta-glucosidase: TREPR_1329; beta-glucosidase: TREPR_1605, TREPR_1611.
  O-Succinyl-L-homoserine <=> 2-Oxobutanoate. O-Succinyl-L-homoserine + H2O <=> 2-Oxobutanoate + Succinate + Ammonia (R00999, EC 2.5.1.48). Catalysed by cystathionine gamma-synthase: TREPR_0630.
  O-Succinyl-L-homoserine <=> L-Homocysteine. O-Succinyl-L-homoserine + Hydrogen sulfide <=> L-Homocysteine + Succinate (R01288, EC 2.5.1.48). Catalysed by cystathionine gamma-synthase: TREPR_0630.
  Nicotinate D-ribonucleotide <=> Nicotinate. Nicotinate D-ribonucleotide + Diphosphate + ADP + Orthophosphate <=> Nicotinate + 5-Phospho-alpha-D-ribose 1-diphosphate + ATP + H2O + H+ (R01724, EC 6.3.4.21). Catalysed by nicotinate phosphoribosyltransferase: TREPR_3491.
  Nicotinate <=> Nicotinamide. Nicotinamide + H2O <=> Nicotinate + Ammonia (R01268, EC 3.5.1.19). Catalysed by nicotinamidase/pyrazinamidase: TREPR_3492.
  Nicotinate D-ribonucleotide <=> Deamino-NAD+. Deamino-NAD+ + H2O <=> AMP + Nicotinate D-ribonucleotide (R03004, EC 3.6.1.22). Catalysed by NAD+ diphosphatase: TREPR_2518.
  Nicotinate D-ribonucleotide <=> Nicotinate D-ribonucleoside. Nicotinate D-ribonucleotide + H2O <=> Nicotinate D-ribonucleoside + Orthophosphate (R03346, EC 3.1.3.5). Catalysed by 5'/3'-nucleotidase: TREPR_2800; 5'-nucleotidase / UDP-sugar diphosphatase: TREPR_1357, TREPR_2839, TREPR_2953, TREPR_3569.
  Nicotinate D-ribonucleoside <=> Nicotinate. Nicotinate D-ribonucleoside + Orthophosphate <=> Nicotinate + alpha-D-Ribose 1-phosphate + H+ (R02295, EC 2.4.2.1). Catalysed by purine-nucleoside phosphorylase: TREPR_0680, deoD.
  NAD+ <=> NADP+. ATP + NAD+ <=> ADP + NADP+ (R00104, EC 2.7.1.23). Catalysed by NAD+ kinase: TREPR_2934.
  NAD+ <=> Nicotinamide. NAD+ + Histone N6-acetyl-L-lysine + H2O <=> Nicotinamide + Histone-L-lysine + O-Acetyl-ADP-ribose + H+ (R10633, EC 2.3.1.286). Catalysed by NAD-dependent protein deacetylase/lipoamidase: TREPR_0513, TREPR_2819.

Name of this pathway: Metabolic pathways - Treponema primitia
KEGG pathway tpi01100
